AGORA2 Streptococcus agalactiae 2603V R: Tetrahydrobiopterin metabolism
Organism: Streptococcus agalactiae 2603V R
4 reactions and 4 genes.

1. GTP Cyclohydrolase I (GTPCI), EC 3.5.4.16
   GTP + H2O → 7,8-dihydroneopterin 3-triphosphate(4-) + Formate + H+  (cytosol)
   Genes: 208435.3.1124_1.peg
   Rhea 17476; KEGG R00424; MetaNetX MNXR100453

2. Tetrahydrobiopterin-4A-Carbinolamine Dehydratase (THBPT4ACAMDASE)
   4a-hydroxytetrahydrobiopterin → 6,7-dihydrobiopterin + H2O  (cytosol)
   Genes: NP_688206.1
   MetaNetX MNXR104802

3. 6, 7-Dihydropteridine Reductase (DHPR), EC 1.5.1.34
   6,7-dihydrobiopterin + H+ + NADH → NAD+ + 5,6,7,8-tetrahydrobiopterin  (cytosol)
   Genes: SAG1220 or SAG1477
   MetaNetX MNXR97436

4. NADPH:6, 7-Dihydropteridine Oxidoreductase Ec:1.5.1.34 (r0398)
   6,7-dihydrobiopterin + H+ + NADPH → NADP+ + 5,6,7,8-tetrahydrobiopterin  (cytosol)
   Genes: SAG1220 or SAG1477
   MetaNetX MNXR105334